Metabolism of other sugars in Saccharomyces cerevisiae S288C
Subsystem of iFF708 (TelmaAfonso/DeYeast), a genome-scale metabolic model of Saccharomyces cerevisiae S288C. It holds 4 reactions and 3 genes.

reaction | equation | compartment | EC | gene rule | PMID
U45_: Mannitol-1-phosphate 5-dehydrogenase | NAD(+)_C21H27N7O14P2 + D-mannitol 1-phosphate_C6H15O9P <=> beta-D-fructofuranose 6-phosphate_C6H13O9P + NADH_C21H29N7O14P2 | cytosol | 1.1.1.17 | - | -
XKS1: Xylulose kinase | ATP_C10H16N5O13P3 + D-xylulose_C5H10O5 => D-xylulose 5-phosphate_C5H11O8P + ADP_C10H15N5O10P2 | cytosol | 2.7.1.17 | XKS1 | -
SOR1: Sorbitol dehydrogenase 1 | NAD(+)_C21H27N7O14P2 + D-sorbitol_C6H14O6 => NADH_C21H29N7O14P2 + D-fructose_C6H12O6 | cytosol | 1.1.1.14 | SOR1 | -
SUC2: Invertase 2 | sucrose_C12H22O11 => alpha-D-glucose_C6H12O6 + D-fructose_C6H12O6 | extracellular space | 3.2.1.26 | SUC2 | -

Genes: XKS1, SOR1, SUC2